Pantothenate and CoA biosynthesis in Lactiplantibacillus plantarum WCFS1
Subsystem of LPL_RA3 (Devlin-Moyer/macaw), a genome-scale metabolic model of Lactiplantibacillus plantarum WCFS1. It holds 10 reactions and 7 genes.

1. pyruvate:pyruvate acetaldehydetransferase (decarboxylating);, EC 2.2.1.6
   2 Pyruvate => CO2 + 2-Acetolactate  (system)
   Genes: lp_1005

2. (R)-Pantoate:NADP+ 2-oxidoreductase, EC 1.1.1.169
   NADP+ + (R)-Pantoate <=> NADPH + H+ + 2-Dehydropantoate  (system)
   Genes: lp_2788 or lp_2532

3. ATP:pantothenate 4'-phosphotransferase, EC 2.7.1.33, 2.7.1.34
   ATP + Pantetheine => ADP + Pantetheine 4'-phosphate  (system)
   Genes: lp_0913

4. ATP:pantetheine-4'-phosphate adenylyltransferase, EC 2.7.7.3
   ATP + Pantetheine 4'-phosphate <=> Diphosphate + Dephospho-CoA  (system)
   Genes: lp_2133

5. ATP:dephospho-CoA 3'-phosphotransferase, EC 2.7.1.24
   ATP + Dephospho-CoA <=> ADP + CoA  (system)
   Genes: lp_1510

6. N-[(R)-4'-Phosphopantothenoyl]-L-cysteine carboxy-lyase, EC 4.1.1.36
   (R)-4'-Phosphopantothenoyl-L-cysteine <=> CO2 + Pantetheine 4'-phosphate  (system)
   Genes: lp_1614

7. ATP:pantothenate 4'-phosphotransferase, EC 2.7.1.33
   ATP + Pantothenate <=> ADP + D-4'-Phosphopantothenate  (system)
   Genes: lp_0913

8. (R)-4'-Phosphopantothenate:L-cysteine ligase, EC 6.3.2.5
   ATP + L-Cysteine + D-4'-Phosphopantothenate <=> Diphosphate + AMP + (R)-4'-Phosphopantothenoyl-L-cysteine  (system)
   Genes: lp_1614

9. (R)-4'-Phosphopantothenate:L-cysteine ligase, EC 6.3.2.5
   CTP + L-Cysteine + D-4'-Phosphopantothenate <=> Diphosphate + CMP + (R)-4'-Phosphopantothenoyl-L-cysteine  (system)
   Genes: lp_1614

10. ATP:pantothenate 4'-phosphotransferase, EC 2.7.1.33
   ATP + N-((R)-Pantothenoyl)-L-cysteine => ADP + (R)-4'-Phosphopantothenoyl-L-cysteine  (system)
   Genes: lp_0913

Genes: lp_1005, lp_1510, lp_2788, lp_2532, lp_0913, lp_2133, lp_1614